Carbon fixation in photosynthetic organisms in Candidatus Gastranaerophilales sp3 (metagenomic species pangenome msp_0897)
Subsystem of Gut microbiome atlas model msp_0897, a genome-scale metabolic model of Candidatus Gastranaerophilales sp3 (metagenomic species pangenome msp_0897). It holds 3 reactions.
The model file names no subsystems; reactions are grouped by the subsystem or pathway that their identifiers have in BiGG, VMH, KEGG or MetaCyc, so a group may be only a fragment of its pathway.

reaction | equation | compartment | EC | gene rule | PMID
D-Fructose 6-phosphate:D-glyceraldehyde-3-phosphate glycolaldehyde | D-fructose-6-phosphate + Glyceraldehyde3-phosphate ⇌ D-Xylulose5-phosphate + D-Erythrose4-phosphate | cytosol | 2.2.1.1 | - | -
Sedoheptulose 1,7-bisphosphate D-glyceraldehyde-3-phosphate-lyase | Sedoheptulose 1,7-bisphosphate ⇌ Glycerone-phosphate + D-Erythrose4-phosphate | cytosol | 4.1.2.13 | - | -
ATP:D-ribulose-5-phosphate 1-phosphotransferase | ATP + D-Ribulose5-phosphate → ADP + D-Ribulose 1,5-bisphosphate | cytosol | 2.7.1.19 | - | -